# Thiamine metabolism - Rickettsia slovaca 13-B
KEGG pathway rsv00730
Organism: Rickettsia slovaca 13-B (Prokaryotes > Bacteria > Alphaproteobacteria > Rickettsia)
The steps and any description are KEGG's general ones. This genome's genes are matched to them by orthology.
Class: Metabolism > Metabolism of cofactors and vitamins

Reactions:
Thiamin diphosphate => Thiamin triphosphate. Thiamin diphosphate + ADP <=> Thiamin triphosphate + AMP (R11319, EC 2.7.4.3). Catalysed by adenylate kinase: adk (Rsl_1141).
[Enzyme]-cysteine + L-Cysteine => [Enzyme]-S-sulfanylcysteine. [Enzyme]-cysteine + L-Cysteine <=> [Enzyme]-S-sulfanylcysteine + L-Alanine (R07460, EC 2.8.1.7). Catalysed by cysteine desulfurase: spl1 (Rsl_842), iscS (Rsl_843).
